A KEGG organism pathway
Organism: Methylosinus sp. 3S-1 (Prokaryotes > Bacteria > Alphaproteobacteria > Methylosinus)
Projected from a reference pathway through KEGG orthologs, so not all of it need apply to this organism.
Only part of this genome's gene assignments is listed here.

Genes:
Ms3S1_r00090: 16S ribosomal RNA [K01977]
rplK (Ms3S1_22370): large subunit ribosomal protein L11 [K02867]
rplN (Ms3S1_20570): large subunit ribosomal protein L14 [K02874]
rplP (Ms3S1_20600): large subunit ribosomal protein L16 [K02878]
rplR (Ms3S1_20510): large subunit ribosomal protein L18 [K02881]
rplX (Ms3S1_20560): large subunit ribosomal protein L24 [K02895]
rpmB (Ms3S1_20100): large subunit ribosomal protein L28 [K02902]
rplC (Ms3S1_20670): large subunit ribosomal protein L3 [K02906]
rpmE (Ms3S1_01870): large subunit ribosomal protein L31 [K02909]
rpmG (Ms3S1_09090): large subunit ribosomal protein L33 [K02913]
ykgO (Ms3S1_12520): large subunit ribosomal protein L36 [K02919]
rplI (Ms3S1_04010): large subunit ribosomal protein L9 [K02939]
rpsA (Ms3S1_32130): small subunit ribosomal protein S1 [K02945]
rpsL (Ms3S1_20720): small subunit ribosomal protein S12 [K02950]
rpsN (Ms3S1_20540): small subunit ribosomal protein S14 [K02954]
rpsS (Ms3S1_20630): small subunit ribosomal protein S19 [K02965]
rpsD (Ms3S1_33360): small subunit ribosomal protein S4 [K02986]
rpsG (Ms3S1_20710): small subunit ribosomal protein S7 [K02992]
rpsH (Ms3S1_20530): small subunit ribosomal protein S8 [K02994]
rpsI (Ms3S1_39550): small subunit ribosomal protein S9 [K02996]

This pathway is Ribosome - Methylosinus sp. 3S-1.
KEGG pathway myss03010
Class: Genetic Information Processing > Translation
